39488.252 (emmamglass/ProbioticsAndWomensHealth), a genome-scale metabolic model of Anaerobutyricum hallii: subsystems with one or two reactions
The model file names no subsystems; reactions are grouped by the subsystem or pathway that their identifiers have in BiGG, VMH, KEGG or MetaCyc, so a group may be only a fragment of its pathway.
Gene identifiers with a prefix, such as ehl:EHLA_3004, appear to be sequence matches in KEGG and can belong to other species.

- Phosphate + Acetyl-CoA ⇌ Acetylphosphate + CoA in the cytosol. Acetyl-Coa:Phosphate Acetyltransferase (EC 2.3.1.8), encoded by ehl:EHLA_3004 or rtg:NCTC13098_06494 or ehl:EHLA_1021.
- ATP + Acetate ⇌ ADP + Acetylphosphate in the cytosol. Acetate Kinase (Ec:2.7.2.1) (EC 2.7.2.15), encoded by ehl:EHLA_0798.
Subsystem: Taurine and hypotaurine metabolism

- Ribose ⇌ beta-D-Ribofuranose in the cytosol. D-Ribose Pyranase (EC 5.-.-.-, 5.4.99.-, 5.4.99.62), encoded by sri:SELR_25140.
Subsystem: ribose phosphorylation

- Glycerone + Phosphoenolpyruvate → Pyruvate + Glycerone-phosphate in the cytosol. Phosphoenolpyruvate:glycerone phosphotransferase (EC 2.7.1.121), encoded by ehl:EHLA_1090 or ara:Arad_7536 or elm:ELI_4293 or kal:KALB_7569 or alf:CFBP5473_16445 or ehl:EHLA_1091 or frp:AX769_12110 or elm:ELI_4295 or ehl:EHLA_1089 or emt:CPZ25_014550 or aori:SD37_07780 or smd:Smed_3825.
Subsystem: glycerol degradation V

- Plasmenylethanolamine + H2O ⇌ Aminoethanol + 2-Acyl-1-(1-alkenyl)-sn-glycero-3-phosphate + H+ in the cytosol. R07385 (EC 3.1.4.4), encoded by fsi:Flexsi_0525.
Subsystem: Ether lipid metabolism

- Ethyne + H2O + ATP + H+ + Reducedferredoxin ⇌ Ethylene + ADP + Phosphate + Oxidizedferredoxin in the cytosol. Reduced Ferredoxin:Acetylene Oxidoreductase (Atp-Hydrolysing) (EC 1.18.6.1), encoded by cpat:CLPA_c33550 or mpl:Mpal_0094 or dae:Dtox_1023 or ehl:EHLA_0587 or metf:CFE53_03355 or metf:CFE53_01645 or ehl:EHLA_0595 or dvl:Dvul_3093.
- cis-3-Chloro-2-propene-1-ol + NAD ⇌ cis-3-Chloroallyl aldehyde + NADH + H+ in the cytosol. cis-3-Chloro-2-propene-1-ol:NAD+ oxidoreductase (EC 1.1.1.1), encoded by fsu:Fisuc_1458 or toc:Toce_0214.
Subsystem: Chloroalkane and chloroalkene degradation

- 3-Oxostearoyl-CoA + NADPH + H+ ⇌ 3-Hydroxystearoyl-CoA + NADP in the cytosol. rxn07573 (EC 1.1.1.-), encoded by selo:AXE86_09055 or ntd:EGO55_06310 or ehl:EHLA_0600 or ehl:EHLA_0869 or rum:CK1_08630.
Subsystem: Biosynthesis of unsaturated fatty acids

- Hexanoyl-CoA + O2 → H2O2 + (2E)-Hexenoyl-CoA in the cytosol. Acyl-Coa Oxidase (EC 1.3.3.6), encoded by fnu:FN1424 or ehl:EHLA_0977 or ctc:CTC_01387 or ehl:EHLA_0166.
Subsystem: fatty acid beta-oxidation II (peroxisome)

- GDP-mannose + Dolichyl phosphate + H+ ⇌ Dolichyl phosphate D-mannose + GDP in the cytosol. GDPmannose:dolichyl-phosphate O-beta-D-mannosyltransferase (EC 2.4.1.83), encoded by soh:D1869_12820 or dov:DSCO28_00810 or nph:NP_4658A.
Subsystem: N-Glycan biosynthesis

- Aminofructose 6-phosphate + ribose-5-phosphate ⇌ Iminoerythrose 4-phosphate + Sedoheptulose7-phosphate in the cytosol. 1-deoxy-1-imino-D-erythrose 4-phosphate synthase (EC 2.2.1.1), encoded by ehl:EHLA_2923 or csci:HDCHBGLK_00807 or awo:Awo_c23290 or blab:EYS05_07490 or ehl:EHLA_2922 or awo:Awo_c23280 or apv:Apar_0129.
Subsystem: Biosynthesis of ansamycins

- D-fructose-6-phosphate + Glyceraldehyde3-phosphate ⇌ D-Xylulose5-phosphate + D-Erythrose4-phosphate in the cytosol. Transketolase, Putative (EC 2.2.1.1), encoded by ehl:EHLA_2923 or csci:HDCHBGLK_00807 or awo:Awo_c23290 or blab:EYS05_07490 or ehl:EHLA_2922 or awo:Awo_c23280 or apv:Apar_0129.
- Glycerone-phosphate + D-Erythrose4-phosphate ⇌ Sedoheptulose 1,7-bisphosphate in the cytosol. Sedoheptulose 1,7-Bisphosphate D-Glyceraldehyde-3-Phosphate-Lyase (EC 4.1.2.-, 4.1.2.13), encoded by ehl:EHLA_0347 or emt:CPZ25_010070.
Subsystem: Carbon fixation in photosynthetic organisms

- (4S,7R)-4-Isopropenyl-7-methyl-2-oxo-oxepanone + H2O → (3S)-6-Hydroxy-3-isopropenyl-heptanoate + H+ in the cytosol. 4-isopropenyl-7-methyloxepan-2-one lactonohydrolase (EC 3.1.1.83), encoded by lmoi:VV02_16325 or ehl:EHLA_3068.
Subsystem: Limonene and pinene degradation

- 2-Oxepanone + H2O → 6-Hydroxyhexanoate + H+ in the cytosol. epsilon-Caprolactone lactonohydrolase (EC 3.1.1.-, 3.1.1.17), encoded by lmoi:VV02_16325 or grw:FTO74_07610 or ehl:EHLA_3068.
Subsystem: Caprolactam degradation

- Phosphate + Butyryl-CoA ⇌ Butanoylphosphate + CoA in the cytosol. Butanoyl-Coa:Phosphate Butanoyltransferase (EC 2.3.1.19), encoded by ddf:DEFDS_1240.
- 4-Hydroxybutanoate + Acetyl-CoA ⇌ 4-Hydroxybutyryl-CoA + Acetate in the cytosol. RXN-8889 (EC 2.8.3.-), encoded by med:MELS_0437 or ehl:EHLA_3003 or ehl:EHLA_0172.
Subsystem: Butanoate metabolism

- H2O + Trehalose 6-phosphate ⇌ beta-D-Glucose + beta-D-Glucose 6-phosphate in the cytosol. R06113 (EC 3.2.1.122, 3.2.1.93), encoded by elp:P12B_c3817.
Subsystem: trehalose degradation I (low osmolarity)

- scyllo-Inositol + NADP ⇌ 2-Inosose + NADPH + H+ in the cytosol. scyllo-inositol:NADP+ oxidoreductase (EC 1.1.1.-, 1.1.1.371), encoded by ehl:EHLA_2219 or ehl:EHLA_1763.
Subsystem: Inositol phosphate metabolism

- beta-D-Glucosyl-2-coumarinate + H2O ⇌ 2-Coumarinate + beta-D-Glucose in the cytosol. Beta-D-Glucosyl-2-Coumarinate Glucohydrolase (EC 3.2.1.21), encoded by rim:ROI_36380 or now:GBF35_11770 or noa:BKM31_32915.
- 5-Hydroxyferuloyl-CoA + S-Adenosyl-L-methionine ⇌ Sinapoyl-CoA + S-Adenosyl-homocysteine + H+ in the cytosol. S-Adenosyl-L-Methionine:Caffeoyl-Coa 3-O-Methyltransferase (EC 2.1.1.104), encoded by bce:BC4378.
Subsystem: Phenylpropanoid biosynthesis

- Acrylamide + H2O → Acrylate + NH3 in the cytosol. Acrylamidase (EC 3.5.1.4), encoded by lagg:B0E33_10030.
Subsystem: Styrene degradation

- Dephospho-CoA + ATP ⇌ 2'-(5''-triphosphoribosyl)-3'-dephospho-CoA + Adenine in the cytosol. Atp:3'-Dephospho-Coa 5-Triphosphoribosyltransferase (EC 2.4.2.52, 2.7.8.25), encoded by auh:AWM75_07060.
Subsystem: citrate lyase activation

- BIOT + ATP → Biotinyl-5-AMP + PPi in the cytosol. Biotin:CoA ligase (AMP-forming) (EC 6.2.1.11, 6.3.4.10, 6.3.4.11), encoded by ehl:EHLA_0224 or wci:WS105_0555.
- Apo-[carboxylase] + Biotinyl-5-AMP ⇌ AMP + 2 H+ + Holo-[carboxylase] in the cytosol. Biotinyl-5'-AMP:apo-[carboxylase] ligase (AMP-forming) (EC 6.3.4.10, 6.3.4.11, 6.3.4.15), encoded by ehl:EHLA_0224 or wci:WS105_0555.
Subsystem: Biotin metabolism

- Molybdopterin + ATP ⇌ 5'-O-{[({[(5aR,8R,9aR)-2-amino-4-oxo-6-sulfanyl-7-sulfido-3,5,5a,8,9a,10-hexahydro-4H-pyrano[3,2-g]pteridin-8-yl]methoxy}phosphinato)oxy]phosphinato}adenosine + PPi in the cytosol. ATP:molybdopterin adenylyltransferase (EC 2.7.7.75), encoded by rpne:NCTC8284_03738 or ehl:EHLA_1733.
- Molybdate + 5'-O-{[({[(5aR,8R,9aR)-2-amino-4-oxo-6-sulfanyl-7-sulfido-3,5,5a,8,9a,10-hexahydro-4H-pyrano[3,2-g]pteridin-8-yl]methoxy}phosphinato)oxy]phosphinato}adenosine + H+ ⇌ Mo-molybdopterin + H2O + AMP in the cytosol. Adenylyl-Molybdopterin:Molybdate Molybdate Transferase (Amp-Forming) (EC 2.10.1.1), encoded by stha:NCTC11429_03977 or aai:AARI_04680 or swo:Swol_0801 or iva:Isova_2221.
Subsystem: molybdenum cofactor biosynthesis

- Glu-tRNA(Gln) + H2O + ATP + L-Glutamine ⇌ Gln-tRNA(Gln) + ADP + Phosphate + L-Glutamate + H+ in the cytosol. Glu-Trna(Gln):L-Glutamine Amido-Ligase(Adp-Forming) (EC 6.3.5.7), encoded by ehl:EHLA_0237 or ehl:EHLA_0236 or ehl:EHLA_0238.
- Asn-tRNA(Asn) + ADP + Phosphate + L-Glutamate + 2 H+ ⇌ Asp-tRNA(Asn) + H2O + ATP + L-Glutamine in the cytosol. Asp-tRNA(Asn):L-glutamine amido-ligase (ADP-forming) (EC 6.3.5.6), encoded by ehl:EHLA_0237 or ehl:EHLA_0236 or ehl:EHLA_0238.
Subsystem: Aminoacyl-tRNA biosynthesis

- 3-Ketolactose + H2O ⇌ 3-Keto-beta-D-galactose + beta-D-Glucose in the cytosol. 3-Ketolactose Hydrolase (EC 3.2.1.23), encoded by lacy:A4V08_03830 or fgg:FSB75_17425.
Subsystem: lactose degradation II

- LacCer + H2O ⇌ alpha-D-Galactose + Glucocerebroside in the cytosol. R06099 (EC 3.2.1.23), encoded by lacy:A4V08_03830 or fgg:FSB75_17425.
- H2O + Glucocerebroside ⇌ Ceramide + ALPHA-D-GLUCOSE in the cytosol. D-Glucosyl-N-acylsphingosine glucohydrolase (EC 3.2.1.45), encoded by gaa:HX109_06705.
Subsystem: Sphingolipid metabolism

- Chloral hydrate + NADH + H+ ⇌ Trichloroethanol + H2O + NAD in the cytosol. Trichloroethanol:NAD+ oxidoreductase (EC 1.1.1.1), encoded by fsu:Fisuc_1458 or toc:Toce_0214.
- 1,2-Dihydronaphthalene-1,2-diol + NADP → 1,2-Naphthalenediol + NADPH + H+ in the cytosol. 1,2-Dihydronaphthalene-1,2-diol dehydrogenase (EC 1.3.1.20), encoded by ppy:PPE_00921.
Subsystem: Metabolism of xenobiotics by cytochrome P450

- (2-Naphthyl)methanol + NAD ⇌ 2-Naphthaldehyde + NADH + H+ in the cytosol. Alcohol:Nad+ Oxidoreductase (EC 1.1.1.1), encoded by fsu:Fisuc_1458 or toc:Toce_0214.
- 1-Naphthalenemethanol + NAD ⇌ 1-Naphthaldehyde + NADH + H+ in the cytosol. 1-Hydroxymethylnaphthalene:Nad+ Oxidoreductase (EC 1.1.1.1), encoded by fsu:Fisuc_1458 or toc:Toce_0214.
Subsystem: Naphthalene degradation

- Retinol + NAD ⇌ Retinal + NADH + H+ in the cytosol. Retinol Dehydrogenase (EC 1.1.1.1, 1.1.1.105), encoded by fsu:Fisuc_1458 or toc:Toce_0214.
Subsystem: Retinol metabolism

- Demethylphosphinothricin + Acetyl-CoA ⇌ N-Adpt + CoA + H+ in the cytosol. acetyl-CoA:demethylphosphinothricin N-acetyltransferase (EC 2.3.1.-, 2.3.1.183), encoded by sxi:SXIM_43020.
- N-Adpt + H2O + 3 ATP + 2 L-Alanine ⇌ N-Acetyldemethylphosphinothricin tripeptide + 3 PPi + 3 AMP + 6 H+ in the cytosol. N-acetyldemethylphosphinothricin:L-alanine:L-alanine ligase(AMP-forming), encoded by ag:CAJ14037.
Subsystem: Phosphonate and phosphinate metabolism

- NAD + FMNH2 ⇌ NADH + FMN + H+ in the cytosol. FMNH2:NAD+ oxidoreductase (EC 1.5.1.-, 1.5.1.29, 1.5.1.39), encoded by fcl:A4G17_04940 or ddh:Desde_1288.
- NADPH + FMN + H+ ⇌ NADP + FMNH2 in the cytosol. FMN reductase (EC 1.5.1.-, 1.5.1.29, 1.5.1.38), encoded by ddh:Desde_1288 or apak:AP3564_02730 or ldb:Ldb1039.
Subsystem: Butirosin and neomycin biosynthesis

- H+ + H2CO3 ⇌ H2O + CO2 in the cytosol. Carbonic acid hydro-lyase (EC 4.2.1.1), encoded by asip:AQUSIP_11000.
Subsystem: cyanate degradation

- 5-Fluoromuconolactone + H2O ⇌ F- + 2 H+ + Maleylacetate in the cytosol. 5-fluoromuconolactone lactonohydrolase (EC 3.1.1.45), encoded by lgl:AO203_08880.
- 4-Fluoromuconolactone + H2O ⇌ 2 H+ + F- + Maleylacetate in the cytosol. 4-fluoromuconolactone lactonohydrolase (EC 3.1.1.45), encoded by lgl:AO203_08880.
Subsystem: Fluorobenzoate degradation

- 2-Chloro-5-methyl-cis-dienelactone + H2O ⇌ 2-Chloro-5-methylmaleylacetate + H+ in the cytosol. Dienelactone Hydrolase (EC 3.1.1.45), encoded by lgl:AO203_08880.
- 3-Chloro-2-methylmaleylacetate + H+ → 3-Chloro-2-methyldienelactone + H2O in the cytosol. Dienelactone Hydrolase (EC 3.1.1.45), encoded by lgl:AO203_08880.
Subsystem: Toluene degradation

- O-Acetyl-L-serine + Selenide ⇌ Acetate + Selenocysteine in the cytosol. O3-Acetyl-L-serine acetate-lyase (adding hydrogen sulfide) (EC 2.5.1.47), encoded by ehl:EHLA_0505 or pfla:Pflav_073950 or ehl:EHLA_1703.
Subsystem: superpathway of seleno-compound metabolism

- L-Gulonolactone + H2O ⇌ Gulonate + H+ in the cytosol. L-Gulono-1,4-lactone lactonohydrolase (EC 3.1.1.17, 3.1.1.25), encoded by grw:FTO74_07610.
- L-Ascorbate + Protein N-pros-phosphohistidine ⇌ L-Ascorbate 6-phosphate + Protein histidine in the cytosol. rxn07486 (EC 2.7.1.69), encoded by bcir:C2I06_15950.
Subsystem: Ascorbate and aldarate metabolism

- NAD + CoA + Propanal ⇌ NADH + H+ + Propionyl-CoA in the cytosol. Propanal:Nad+ Oxidoreductase (Coa-Acylating) (EC 1.2.1.-, 1.2.1.87), encoded by ehl:EHLA_3029.
Subsystem: Xylene degradation

- H2O + H+ + 5-Methylthioadenosine ⇌ 5'-Deoxy-5'-methylthioinosine + NH3 in the cytosol. S-Methyl-5'-Thioadenosine Amidohydrolase (EC 3.5.4.31), encoded by barc:AOA65_0527.
Subsystem: S-methyl-5'-thioadenosine degradation III

- NADP + Propionyl-CoA ⇌ Acrylyl-CoA + NADPH + H+ in the cytosol. Propanoyl-Coa:Nadp+ 2-Oxidoreductase, Nucleus (EC 1.3.1.-, 1.3.1.84), encoded by gyc:GYMC61_2219.
Subsystem: Carbon fixation pathways in prokaryotes

- Acetyl-CoA + Butyryl-CoA ⇌ 3-Oxohexanoyl-CoA + CoA in the cytosol. Acetyl-Coa C-Acyltransferase, Putative / 3-Ketoacyl-Coa Thiolase, Putative (EC 2.3.1.16, 2.3.1.9), encoded by ehl:EHLA_0163.
Subsystem: Fatty acid elongation

- (S)-4-Hydroxymandelate + FMN ⇌ 4-Hydroxybenzoylformate + FMNH2 in the cytosol. rxn04482, encoded by ehl:EHLA_0737.
Subsystem: Biosynthesis of vancomycin group antibiotics

- 3-Hydroxybutanoyl-CoA + NADP ⇌ NADPH + H+ + Acetoacetyl-CoA in the cytosol. (S)-3-Hydroxybutanoyl-CoA:NADP+ oxidoreductase (EC 1.1.1.157, 1.1.1.36), encoded by ehl:EHLA_0165.
Subsystem: acetyl-CoA fermentation to butanoate II

- 2 Fe2+ [extracellular] ⇌ 2 Fe2+ [cytosol]. RXN-9458.ce, no gene assigned.
Subsystem: iron reduction and absorption

- Glycerol-3-phosphate + strcoa ⇌ CoA + 1-octadecanoyl-sn-glycerol 3-phosphate in the cytosol. Acyl-Coa:Sn-Glycerol-3-Phosphate 1-O-Acyltransferase (EC 2.3.1.15), no gene assigned.
Subsystem: superpathway of phospholipid biosynthesis I (bacteria)

- Pyruvate + L-Aspartate4-semialdehyde → Dihydrodipicolinate + 2 H2O + H+ in the cytosol. L-Aspartate-4-Semialdehyde Hydro-Lyase (Adding Pyruvate And Cyclizing) (EC 4.2.1.52), no gene assigned.
Subsystem: L-lysine biosynthesis I

- 3 H+ + H2S + L-Aspartate4-semialdehyde + 2 Reduced-ferredoxins ⇌ H2O + Homocysteine + 2 Oxidized-ferredoxins in the cytosol. rxn41427_c (EC 2.8.1.m), no gene assigned.
Subsystem: L-methionine biosynthesis IV (archaea)

- 16 H2O + 16 ATP + N2 + 8 Reduced-ferredoxins ⇌ 16 ADP + 16 Phosphate + 2 NH3 + 6 H+ + H2 + 8 Oxidized-ferredoxins in the cytosol. NITROGENASE-RXN (EC 1.18.6.1), no gene assigned.
Subsystem: nitrogen fixation I (ferredoxin)